Cardiolipin Biosynthesis CL(12:0/a-15:0/23:0/i-24:0) (SMP0192210)

Organism: Homo sapiens
Category: Metabolite Pathway / Metabolic

Summary
Cardiolipin (CL) is an important component of the inner mitochondrial membrane where it constitutes about 20% of the total lipid composition. It is essential for the optimal function of numerous enzymes that are involved in mitochondrial energy metabolism (Wikipedia). Cardiolipin biosynthesis occurs mainly in the mitochondria, but there also exists an alternative synthesis route for CDP-diacylglycerol that takes place in the endoplasmic reticulum. This second route may supplement this pathway. All membrane-localized enzymes are coloured dark green in the image. First, dihydroxyacetone phosphate (or glycerone phosphate) from glycolysis is used by the cytosolic enzyme glycerol-3-phosphate dehydrogenase [NAD(+)] to synthesize sn-glycerol 3-phosphate. Second, the mitochondrial outer membrane enzyme glycerol-3-phosphate acyltransferase esterifies an acyl-group to the sn-1 position of sn-glycerol 3-phosphate to form 1-acyl-sn-glycerol 3-phosphate (lysophosphatidic acid or LPA). Third, the enzyme 1-acyl-sn-glycerol-3-phosphate acyltransferase converts LPA into phosphatidic acid (PA or 1,2-diacyl-sn-glycerol 3-phosphate) by esterifying an acyl-group to the sn-2 position of the glycerol backbone. PA is then transferred to the inner mitochondrial membrane to continue cardiolipin synthesis. Fourth, magnesium-dependent phosphatidate cytidylyltransferase catalyzes the conversion of PA into CDP-diacylglycerol. Fifth, CDP-diacylglycerol--glycerol-3-phosphate 3-phosphatidyltransferase synthesizes phosphatidylglycerophosphate (PGP). Sixth, phosphatidylglycerophosphatase and protein-tyrosine phosphatase dephosphorylates PGP to form phosphatidylglycerol (PG). Last, cardiolipin synthase catalyzes the synthesis of cardiolipin by transferring a phosphatidyl group from a second CDP-diacylglycerol to PG. It requires a divalent metal cation cofactor.

References
PMID 16678169, PMID 21173190, PMID 22409430, PMID 16460752, PMID 24549054, PMID 7772607, PMID 14702039, PMID 17974005